Path2Models BMID000000140265: Glyoxylate and dicarboxylate metabolism
Organism: Leuconostoc gasicomitatum (strain DSM 15947 / CECT 5767 / JCM 12535 / LMG 18811 / TB1-10)
9 reactions and 9 genes.
The model assigns no subsystems; reactions are grouped by the KEGG pathway of their KEGG reaction, so a group may be only a fragment of its pathway. Arrows are two-way because the pipeline did not curate directions.

1. L-Glutamate:ammonia ligase (ADP-forming) (MNXR32767_i), EC 6.3.1.2
   H(+) + L-glutamine zwitterion + ADP + phosphate <=> NH4(+) + ATP + L-glutamate  (intracellular)
   Genes: glnA [LEGAS_0773] or MetaCyc_GHH1_1309_MONOMER
   KEGG R00253

2. glycine synthase (MNXR2758_i), EC 1.4.4.2, 1.8.1.4, 2.1.2.10
   glycine + (6S)-5,6,7,8-tetrahydrofolate + NAD(+) <=> NADH(2-) + CO(2) + NH4(+) + (6R)-5,10-methylenetetrahydrofolate  (intracellular)
   Genes: MetaCyc_GHH1_1597_MONOMER
   KEGG R01221

3. Formate:NAD+ oxidoreductase (MNXR2200_i), EC 1.2.1.2
   formate + NAD(+) <=> NADH(2-) + CO(2)  (intracellular)
   KEGG R00519

4. (S)-malate:NAD+ oxidoreductase (MNXR3464_i), EC 1.1.1.299, 1.1.1.37, 1.1.1.38
   H(+) + NADH(2-) + oxaloacetate <=> NAD(+) + (S)-malate  (intracellular)
   Genes: MetaCyc_GHH1_955_MONOMER
   KEGG R00342

5. 5,10-Methylenetetrahydrofolate:glycine hydroxymethyltransferase (MNXR2619_i), EC 2.1.2.1
   (6R)-5,10-methylenetetrahydrofolate + H2O + glycine <=> L-serine + (6S)-5,6,7,8-tetrahydrofolate  (intracellular)
   Genes: glyA [LEGAS_1090] or MetaCyc_GHH1_1326_MONOMER
   KEGG R00945

6. L-Serine:glyoxylate aminotransferase (MNXR5465_i), EC 2.6.1.45
   L-serine + glyoxylate <=> glycine + 3-hydroxypyruvate  (intracellular)
   Genes: glyA [LEGAS_1090]
   KEGG R00588

7. 10-Formyltetrahydrofolate amidohydrolase (MNXR2317_i), EC 3.5.1.10
   H2O + 10-formyltetrahydrofolate(2-) <=> H(+) + formate + (6S)-5,6,7,8-tetrahydrofolate  (intracellular)
   KEGG R00944

8. acetyl-CoA:oxaloacetate C-acetyltransferase (thioester-hydrolysing) (MNXR1298_i), EC 2.3.3.1, 2.3.3.3, 4.1.3.7
   H2O + acetyl-CoA(4-) + oxaloacetate <=> H(+) + CoA + citrate  (intracellular)
   Genes: citD [LEGAS_0214] or citE [LEGAS_0215] or citF [LEGAS_0216]
   KEGG R00351

9. citrate hydro-lyase (cis-aconitate-forming) (MNXR443_i), EC 4.2.1.3, 4.2.1.4
   H2O + cis-aconitate(3-) <=> citrate  (intracellular)
   KEGG R01325